2775506928_genes (wtscott31/megasphaera-mjr8396c-gem): pyrimidine deoxyribonucleotides de novo biosynthesis I
Organism: Megasphaera sp. MJR8396C
20 reactions and 8 genes.

1. ATP phosphohydrolase (protein-secreting) (rxn00062_c0), EC 7.1.2.2
   H2O + ATP → Phosphate + H+ + ADP  (cytosol)
   Genes: 2776382210 or 2776381581 or 2776382163 or 2776383005
   KEGG R00086; MetaNetX MNXR96131

2. NAD+ phosphohydrolase (rxn00076_c0), EC 3.6.1.23, 3.6.1.9
   H2O + NAD → 2 H+ + AMP + Nicotinamide ribonucleotide  (cytosol)
   Genes: 2776383131
   KEGG R00103; MetaNetX MNXR101861

3. FAD nucleotidohydrolase (rxn00121_c0), EC 3.6.1.23, 3.6.1.9
   H2O + FAD → 2 H+ + AMP + FMN  (cytosol)
   Genes: 2776383131
   KEGG R00160; MetaNetX MNXR99209

4. TMDSf (rxn11007_c0), EC 2.1.1.45
   5-10-Methylenetetrahydrofolate + dUMP + FMNH2 ⇌ H+ + FMN + Tetrahydrofolate + dTMP  (cytosol)
   Genes: 2776382921

5. UDP-glucose glucophosphohydrolase (rxn00212_c0), EC 3.6.1.23, 3.6.1.9
   H2O + UDP-glucose → 2 H+ + UMP + Glucose-1-phosphate  (cytosol)
   Genes: 2776383131
   MetaNetX MNXR105070

6. GTP diphosphohydrolase (diphosphate-forming) (rxn00301_c0), EC 3.6.1.23, 3.6.1.9
   H2O + GTP → PPi + 2 H+ + GMP  (cytosol)
   Genes: 2776383131
   KEGG R00426; MetaNetX MNXR102052

7. 3'-phosphoadenylyl-sulfate sulfohydrolase (rxn00359_c0), EC 3.6.1.23, 3.6.1.9
   H2O + 3-phosphoadenylylsulfate → 2 H+ + Adenosine 3-5-bisphosphate + Sulfate  (cytosol)
   Genes: 2776383131
   KEGG R00507; MetaNetX MNXR102378

8. Uridine triphosphate pyrophosphohydrolase (rxn00463_c0), EC 3.6.1.23, 3.6.1.9
   H2O + UTP → PPi + 2 H+ + UMP  (cytosol)
   Genes: 2776383131
   KEGG R00662; MetaNetX MNXR102055

9. Inosine 5'-triphosphate pyrophosphohydrolase (rxn00514_c0), EC 3.6.1.23, 3.6.1.9
   H2O + ITP → PPi + 2 H+ + IMP  (cytosol)
   Genes: 2776383131
   KEGG R00720; MetaNetX MNXR102056

10. 2'-Deoxyguanosine 5'-triphosphate diphosphohydrolase (rxn01351_c0), EC 3.6.1.23, 3.6.1.9
   H2O + dGTP → PPi + 2 H+ + dGMP  (cytosol)
   Genes: 2776383131
   KEGG R01855; MetaNetX MNXR102049

11. ATP:(d)GMP phosphotransferase (rxn01509_c0), EC 2.7.4.8
   H+ + ATP + dGMP ⇌ ADP + dGDP  (cytosol)
   Genes: 2776383150
   KEGG R02090; MetaNetX MNXR97320

12. dUTP nucleotidohydrolase (rxn01519_c0), EC 3.6.1.23, 3.6.1.9
   H2O + dUTP → PPi + 2 H+ + dUMP  (cytosol)
   Genes: 2776383131
   KEGG R02100; MetaNetX MNXR97822

13. 5,10-Methylenetetrahydrofolate:dUMP C-methyltransferase (rxn01520_c0), EC 2.1.1.45
   5-10-Methylenetetrahydrofolate + dUMP → Dihydrofolate + dTMP  (cytosol)
   Genes: 2776382921
   KEGG R02101; MetaNetX MNXR104889

14. XTP pyrophosphohydrolase (rxn01962_c0), EC 3.6.1.23, 3.6.1.9
   H2O + XTP → PPi + 2 H+ + XMP  (cytosol)
   Genes: 2776383131
   KEGG R02720; MetaNetX MNXR102051

15. Deamino-NAD+ nucleotidohydrolase (rxn02154_c0), EC 3.6.1.23, 3.6.1.9
   H2O + Deamido-NAD → 2 H+ + AMP + Nicotinate ribonucleotide  (cytosol)
   Genes: 2776383131
   KEGG R03004; MetaNetX MNXR97624

16. Dephospho-CoA nucleotidohydrolase (rxn02176_c0), EC 3.6.1.23, 3.6.1.9
   H2O + Dephospho-CoA → 2 H+ + AMP + Phosphopantetheine  (cytosol)
   Genes: 2776383131
   KEGG R03036; MetaNetX MNXR97763

17. 2'-Deoxyinosine-5'-triphosphate pyrophosphohydrolase (rxn02518_c0), EC 3.6.1.23, 3.6.1.9
   H2O + dITP → PPi + 2 H+ + dIMP  (cytosol)
   Genes: 2776383131
   KEGG R03531; MetaNetX MNXR102050

18. Dinucleotide nucleotidohydrolase (rxn05763_c0), EC 3.6.1.23, 3.6.1.9
   H2O + Dinucleotide → 2 Mononucleotide  (cytosol)
   Genes: 2776383131
   KEGG R00056; MetaNetX MNXR106363

19. ATP:deoxynucleoside-phosphate phosphotransferase (rxn06630_c0), EC 2.7.4.25, 2.7.4.14, 2.7.4.13
   ATP + Deoxynucleoside phosphate ⇌ ADP + Deoxynucleoside diphosphate  (cytosol)
   Genes: 2776382369

20. inosine triphosphate pyrophosphatase (rxn11771_c0), EC 3.6.1.23, 3.6.1.9
   H2O + 6-Thioinosine-5'-triphosphate → PPi + H+ + 6-Thioinosine 5'-monophosphate  (cytosol)
   Genes: 2776383131
   KEGG R08243; MetaNetX MNXR111800